AGORA2 Escherichia coli p0305293 11: Lysine metabolism
Organism: Escherichia coli p0305293 11
15 reactions and 12 genes.

1. 4-hydroxy-tetrahydrodipicolinate synthase
   L-Aspartate 4-semialdehyde + Pyruvate <=> 4-hydroxy-tetrahydrodipicolinate + H2O + H+  (cytosol)
   Genes: 1116099.3.2961.peg

2. 4-hydroxy-tetrahydrodipicolinate reductase
   4-hydroxy-tetrahydrodipicolinate + H+ + NADH <=> H2O + NAD+ + 2,3,4,5-Tetrahydrodipicolinate  (cytosol)
   Genes: 1116099.3.336.peg

3. tetrahydrodipicolinate succinylase, EC 2.3.1.117
   H2O + Succinyl-CoA + 2,3,4,5-Tetrahydrodipicolinate => CoA + N-Succinyl-2-L-amino-6-oxoheptanedioate  (cytosol)
   Genes: 1116099.3.475.peg
   MetaNetX MNXR5036

4. succinyldiaminopimelate transaminase, EC 2.6.1.17
   2-Oxoglutarate + N-Succinyl-LL-2,6-diaminoheptanedioate <=> L-glutamate + N-Succinyl-2-L-amino-6-oxoheptanedioate  (cytosol)
   Genes: 1116099.3.4540_8.peg
   MetaNetX MNXR32377

5. 5-aminopentanoate:2-oxoglutarate aminotransferase, EC 2.6.1.48
   5-Aminopentanoate + 2-Oxoglutarate <=> L-glutamate + 5-Oxopentanoate  (cytosol)
   MetaNetX MNXR30727

6. glutarate-semialdehyde:NAD+ oxidoreductase, EC 1.2.1.20
   H2O + NAD+ + 5-Oxopentanoate <=> Glutarate + 2 H+ + NADH  (cytosol)
   MetaNetX MNXR4009

7. glutaryl-CoA synthetase, EC 6.2.1.6
   ATP + CoA + Glutarate => ADP + glutaryl-CoA(5-) + phosphate  (cytosol)

8. N-acetyl-L,L-diaminopimelate deacetylase, EC 3.5.1.47
   H2O + N6-Acetyl-LL-2,6-diaminoheptanedioate <=> LL-2,6-Diaminoheptanedioate + Acetate  (cytosol)
   Genes: 1116099.3.4343_17.peg
   MetaNetX MNXR6536

9. diaminopimelate epimerase, EC 5.1.1.7
   LL-2,6-Diaminoheptanedioate <=> meso-2,6-Diaminoheptanedioate  (cytosol)
   Genes: ECP030529311_RS22470
   MetaNetX MNXR1432

10. diaminopimelate decarboxylase, EC 4.1.1.20
   meso-2,6-Diaminoheptanedioate + H+ => CO2 + L-lysine  (cytosol)
   Genes: 1116099.3.2666_21.peg or 1116099.3.4357_22.peg
   MetaNetX MNXR1430

11. Lysine 2,3-aminomutase (EC 5.4.3.2)
   L-lysine <=> (3S)-3,6-Diaminohexanoate  (cytosol)
   Genes: ECP030529311_RS24505
   MetaNetX MNXR3345

12. lysine decarboxylase, EC 4.1.1.18
   H+ + L-lysine => 1,5-Diaminopentane + CO2  (cytosol)
   Genes: ECP030529311_RS24415 or ECP030529311_RS02750
   MetaNetX MNXR3346

13. Cadaverine aminotranferase
   1,5-Diaminopentane + 2-Oxoglutarate => L-glutamate + H2O + H+ + Piperideine  (cytosol)

14. Piperideine dehydrogenase, EC 1.5.1
   2 H2O + NAD+ + Piperideine => 5-Aminopentanoate + H+ + NADH  (cytosol)

15. succinyl-diaminopimelate desuccinylase, EC 3.5.1.18
   H2O + N-Succinyl-LL-2,6-diaminoheptanedioate => LL-2,6-Diaminoheptanedioate + Succinate  (cytosol)
   Genes: 1116099.3.2952.peg
   MetaNetX MNXR4792